Amino acid metabolism: Cysteine and Methionine metabolism in an organism or community that the file does not name
Subsystem of iLB1025_tmp (combogenomics/SyntheticMicrobialLoop), a genome-scale metabolic model of an organism or community that the file does not name. It holds 12 reactions and 10 genes.
The model file names no subsystems; reactions are grouped by the subsystem or pathway that their identifiers have in BiGG, VMH, KEGG or MetaCyc, so a group may be only a fragment of its pathway.

1. cystathionine beta-lyase, EC 4.4.1.8
   L-Cystathionine + H2O → L-Homocysteine + NH4+ + Pyruvate  (mitochondrion)
   Genes: 310744

2. methylthioadenosine nucleosidase - adenosylhomocysteine nucleosidase, EC 3.2.2.16, 3.2.2.9
   5'-Methylthioadenosine + H2O → 5-Methylthio-D-ribose + Adenine  (mitochondrion)
   Genes: 304555

3. Cysteine synthase, mitochondria, EC 2.5.1.47, 2.5.1.65
   O-Acetyl-L-serine + Hydrogen sulfide → Acetate + L-Cysteine  (mitochondrion)
   Genes: 304934

4. homoserine acetyltransferase
   Acetyl-CoA + L-Homoserine ⇌ O-Acetyl-L-homoserine + CoA  (mitochondrion)
   Genes: 301159

5. L-serine hydro-lyase (adding hydrogen sulfide, L-cysteine-forming)
   Hydrogen sulfide + H+ + L-Serine → L-Cysteine + H2O  (cytoplasm)
   Genes: 301968

6. Aminocyclopropanecarboxylate synthase
   S-Adenosyl-L-methionine → 1-Aminocyclopropane-1-carboxylate + 5'-Methylthioadenosine + H+  (chloroplast)
   Genes: 308927

7. Aminocyclopropanecarboxylate oxidase
   1-Aminocyclopropane-1-carboxylate + L-Ascorbate + Oxygen → CO2 + Cyanide ion + Dehydroascorbate + Ethylene + 2 H2O  (cytoplasm)
   Genes: 305979

8. 3-mercaptopyruvate sulfurtransferase, EC 2.8.1.2
   Cyanide ion + Mercaptopyruvate → Pyruvate + Thiocyanate  (cytoplasm)
   Genes: 310916 or 306656

9. 3-mercaptopyruvate sulfurtransferase, EC 2.8.1.2
   Cyanide ion + Mercaptopyruvate → Pyruvate + Thiocyanate  (mitochondrion)
   Genes: 301977

10. 4-Methylthio-2-oxobutanoate reductase
   4-Methylthio-2-oxobutanoic acid + H+ + NADH ⇌ 2-hydroxy-4-methylthiobutyrate + NAD+  (cytoplasm)

11. Dimethylsulfonio-2-hydroxybutyrate S-methyltransferase
   S-Adenosyl-L-methionine + 2-hydroxy-4-methylthiobutyrate → S-Adenosyl-L-homocysteine + 4-dimethylsulfonio-2-hydroxybutanoate  (cytoplasm)

12. Dimethylsulfoniopropinoate synthase
   4-dimethylsulfonio-2-hydroxybutanoate + H2O + 2 NAD+ → CO2 + 3-(dimethylsulfonio)propanoate + 2 H+ + 2 NADH  (cytoplasm)